Pathway: Biosynthesis of cofactors - Halorhabdus utahensis
KEGG pathway hut01240
Organism: Halorhabdus utahensis (Prokaryotes > Archaea > Methanobacteriota > Halorhabdus)
Projected from a reference pathway through KEGG orthologs, so not all of it need apply to this organism.
Only part of this genome's gene assignments is listed here.
Class: Pathway map

Coenzyme A biosynthesis, archaea, 2-oxoisovalerate => 4-phosphopantoate => CoA (module M00914, complete in this genome)
(1) 3-Methyl-2-oxobutanoic acid => 2-Dehydropantoate. 5,10-Methylenetetrahydrofolate + 3-Methyl-2-oxobutanoic acid + H2O <=> Tetrahydrofolate + 2-Dehydropantoate (R01226, EC 2.1.2.11). Catalysed by 3-methyl-2-oxobutanoate hydroxymethyltransferase: Huta_0188.
(2) 2-Dehydropantoate => (R)-Pantoate. (R)-Pantoate + NADP+ <=> 2-Dehydropantoate + NADPH + H+ (R02472, EC 1.1.1.169). Catalysed by 2-dehydropantoate 2-reductase: Huta_0902.
(3) (R)-Pantoate => (R)-4-Phosphopantoate. ATP + (R)-Pantoate <=> ADP + (R)-4-Phosphopantoate (R09378, EC 2.7.1.169). Catalysed by pantoate kinase: Huta_2722.
(4) (R)-4-Phosphopantoate => D-4'-Phosphopantothenate. ATP + (R)-4-Phosphopantoate + beta-Alanine <=> AMP + Diphosphate + D-4'-Phosphopantothenate (R09379, EC 6.3.2.36). Catalysed by 4-phosphopantoate---beta-alanine ligase: Huta_2721.
(5) D-4'-Phosphopantothenate => (R)-4'-Phosphopantothenoyl-L-cysteine. CTP + D-4'-Phosphopantothenate + L-Cysteine <=> CMP + Diphosphate + (R)-4'-Phosphopantothenoyl-L-cysteine (R04231, EC 6.3.2.5). Catalysed by phosphopantothenoylcysteine decarboxylase / phosphopantothenate---cysteine ligase: Huta_0567.
(6) (R)-4'-Phosphopantothenoyl-L-cysteine => Pantetheine 4'-phosphate. (R)-4'-Phosphopantothenoyl-L-cysteine <=> Pantetheine 4'-phosphate + CO2 (R03269, EC 4.1.1.36). Catalysed by phosphopantothenoylcysteine decarboxylase / phosphopantothenate---cysteine ligase: Huta_0567.
(7) Pantetheine 4'-phosphate => Dephospho-CoA. ATP + Pantetheine 4'-phosphate <=> Diphosphate + Dephospho-CoA (R03035, EC 2.7.7.3). Catalysed by pantetheine-phosphate adenylyltransferase: Huta_0403.
(8) Dephospho-CoA => CoA. GTP + Dephospho-CoA <=> GDP + CoA (R12608, EC 2.7.1.237). Catalysed by GTP-dependent dephospho-CoA kinase: Huta_2205.

De novo pyrimidine biosynthesis, glutamine (+ PRPP) => UMP (module M00051, complete in this genome)
(1) L-Glutamine => Carbamoyl phosphate. 2 ATP + L-Glutamine + HCO3- + H2O <=> 2 ADP + Orthophosphate + L-Glutamate + Carbamoyl phosphate (R00575, EC 6.3.5.5). Catalysed by carbamoyl-phosphate synthase large subunit: Huta_0069; carbamoyl-phosphate synthase small subunit: Huta_0417.
(2) Carbamoyl phosphate => N-Carbamoyl-L-aspartate. Carbamoyl phosphate + L-Aspartate <=> Orthophosphate + N-Carbamoyl-L-aspartate (R01397, EC 2.1.3.2). Catalysed by aspartate carbamoyltransferase catalytic subunit: Huta_0520; aspartate carbamoyltransferase regulatory subunit: Huta_0521.
(3) N-Carbamoyl-L-aspartate => (S)-Dihydroorotate. (S)-Dihydroorotate + H2O <=> N-Carbamoyl-L-aspartate (R01993, EC 3.5.2.3). Catalysed by dihydroorotase: Huta_0970.
(4) (S)-Dihydroorotate => Orotate. (S)-Dihydroorotate + Quinone <=> Orotate + Hydroquinone (R01868, EC 1.3.5.2). Catalysed by dihydroorotate dehydrogenase: Huta_1678.
(5) Orotate + 5-Phospho-alpha-D-ribose 1-diphosphate => Orotidine 5'-phosphate. Orotidine 5'-phosphate + Diphosphate <=> Orotate + 5-Phospho-alpha-D-ribose 1-diphosphate (R01870, EC 2.4.2.10). Catalysed by orotate phosphoribosyltransferase: Huta_1784.
(6) Orotidine 5'-phosphate => UMP. Orotidine 5'-phosphate <=> UMP + CO2 (R00965, EC 4.1.1.23). Catalysed by orotidine-5'-phosphate decarboxylase: Huta_0923.

F420 biosynthesis, archaea (module M00378, complete in this genome)
(1) 5-Amino-6-(1-D-ribitylamino)uracil => 5-Amino-5-(4-hydroxybenzyl)-6-(D-ribitylimino)-5,6-dihydrouracil. 5-Amino-6-(1-D-ribitylamino)uracil + L-Tyrosine + S-Adenosyl-L-methionine <=> 5-Amino-5-(4-hydroxybenzyl)-6-(D-ribitylimino)-5,6-dihydrouracil + Iminoglycine + L-Methionine + 5'-Deoxyadenosine (R12161, EC 2.5.1.147). Catalysed by 5-amino-6-(D-ribitylamino)uracil---L-tyrosine 4-hydroxyphenyl transferase: Huta_1308.
(2) 5-Amino-5-(4-hydroxybenzyl)-6-(D-ribitylimino)-5,6-dihydrouracil => 7,8-Didemethyl-8-hydroxy-5-deazariboflavin. 5-Amino-5-(4-hydroxybenzyl)-6-(D-ribitylimino)-5,6-dihydrouracil + S-Adenosyl-L-methionine <=> 7,8-Didemethyl-8-hydroxy-5-deazariboflavin + Ammonia + L-Methionine + 5'-Deoxyadenosine (R12162, EC 4.3.1.32). Catalysed by 7,8-didemethyl-8-hydroxy-5-deazariboflavin synthase: Huta_1304.
(3) New starting compound: (2S)-2-Phospholactate => (2S)-Lactyl-2-diphospho-5'-guanosine. (2S)-2-Phospholactate + GTP <=> (2S)-Lactyl-2-diphospho-5'-guanosine + Diphosphate (R09397, EC 2.7.7.68). Catalysed by 2-phospho-L-lactate/phosphoenolpyruvate guanylyltransferase: Huta_1302.
(4) (2S)-Lactyl-2-diphospho-5'-guanosine + 7,8-Didemethyl-8-hydroxy-5-deazariboflavin => Coenzyme F420-0. 7,8-Didemethyl-8-hydroxy-5-deazariboflavin + (2S)-Lactyl-2-diphospho-5'-guanosine <=> Coenzyme F420-0 + GMP (R09398, EC 2.7.8.28). Catalysed by LPPG:FO 2-phospho-L-lactate transferase: Huta_0762.
(5) Coenzyme F420-0 => Coenzyme F420-1. Coenzyme F420-0 + GTP + L-Glutamate <=> Coenzyme F420-1 + GDP + Orthophosphate (R09399, EC 6.3.2.31). Catalysed by coenzyme F420-0:L-glutamate ligase / coenzyme F420-1:gamma-L-glutamate ligase: Huta_1396.
(6) Coenzyme F420-1 => Coenzyme F420. Coenzyme F420-1 + GTP + L-Glutamate <=> Coenzyme F420 + GDP + Orthophosphate (R09400, EC 6.3.2.34). Catalysed by coenzyme F420-0:L-glutamate ligase / coenzyme F420-1:gamma-L-glutamate ligase: Huta_1396.

Pyrimidine ribonucleotide biosynthesis, UMP => UDP/UTP,CDP/CTP (module M00052, complete in this genome)
(1) UMP <=> UDP. ATP + UMP <=> ADP + UDP (R00158, EC 2.7.4.22). Catalysed by uridylate kinase: Huta_1975.
(2) UDP <=> UTP. ATP + UDP <=> ADP + UTP (R00156, EC 2.7.4.6). Catalysed by nucleoside-diphosphate kinase: Huta_0753.
(3) UTP => CTP. ATP + UTP + Ammonia <=> ADP + Orthophosphate + CTP (R00571, EC 6.3.4.2). Catalysed by CTP synthase: Huta_0427. Alternatively: ATP + UTP + L-Glutamine + H2O <=> ADP + Orthophosphate + CTP + L-Glutamate (R00573, EC 6.3.4.2). Catalysed by CTP synthase: Huta_0427.
(4) CTP <=> CDP. ATP + CDP <=> ADP + CTP (R00570, EC 2.7.4.6). Catalysed by nucleoside-diphosphate kinase: Huta_0753.

Thiamine biosynthesis, archaea, AIR (+ NAD+) => TMP/TPP (module M00896, complete in this genome)
(1) Glycine + NAD+ => ADP-5-ethyl-4-methylthiazole-2-carboxylate. NAD+ + Glycine + Hydrogen sulfide <=> Nicotinamide + ADP-5-ethyl-4-methylthiazole-2-carboxylate + 3 H2O (R12026, EC 2.4.2.59). Catalysed by sulfide-dependent adenosine diphosphate thiazole synthase: Huta_2718.
(2) ADP-5-ethyl-4-methylthiazole-2-carboxylate => 2-(2-Carboxy-4-methylthiazol-5-yl)ethyl phosphate. Reaction R10711.
(3) New starting compound: Aminoimidazole ribotide => 4-Amino-2-methyl-5-(phosphooxymethyl)pyrimidine. Aminoimidazole ribotide + S-Adenosyl-L-methionine <=> 4-Amino-2-methyl-5-(phosphooxymethyl)pyrimidine + 5'-Deoxyadenosine + L-Methionine + Formate + CO (R03472, EC 4.1.99.17). Catalysed by phosphomethylpyrimidine synthase: Huta_2472.
(4) 4-Amino-2-methyl-5-(phosphooxymethyl)pyrimidine => 4-Amino-5-hydroxymethyl-2-methylpyrimidine diphosphate. ATP + 4-Amino-2-methyl-5-(phosphooxymethyl)pyrimidine <=> ADP + 4-Amino-5-hydroxymethyl-2-methylpyrimidine diphosphate (R04509, EC 2.7.4.7). Catalysed by hydroxymethylpyrimidine kinase / phosphomethylpyrimidine kinase / thiamine-phosphate diphosphorylase: Huta_0491.
(5) 4-Amino-5-hydroxymethyl-2-methylpyrimidine diphosphate + 2-(2-Carboxy-4-methylthiazol-5-yl)ethyl phosphate => Thiamin monophosphate. 4-Amino-5-hydroxymethyl-2-methylpyrimidine diphosphate + 2-(2-Carboxy-4-methylthiazol-5-yl)ethyl phosphate <=> Thiamin monophosphate + Diphosphate + CO2 (R10712, EC 2.5.1.3). Catalysed by thiamine-phosphate pyrophosphorylase: Huta_1463; hydroxymethylpyrimidine kinase / phosphomethylpyrimidine kinase / thiamine-phosphate diphosphorylase: Huta_0491.
(6) Thiamin monophosphate => Thiamin diphosphate. ATP + Thiamin monophosphate <=> ADP + Thiamin diphosphate (R00617, EC 2.7.4.16). Catalysed by thiamine-monophosphate kinase: Huta_1979.

Adenine ribonucleotide biosynthesis, IMP => ADP,ATP (module M00049, complete in this genome)
(1) IMP => N6-(1,2-Dicarboxyethyl)-AMP. GTP + IMP + L-Aspartate <=> GDP + Orthophosphate + N6-(1,2-Dicarboxyethyl)-AMP (R01135, EC 6.3.4.4). Catalysed by adenylosuccinate synthase: Huta_0047.
(2) N6-(1,2-Dicarboxyethyl)-AMP => AMP. N6-(1,2-Dicarboxyethyl)-AMP <=> Fumarate + AMP (R01083, EC 4.3.2.2). Catalysed by adenylosuccinate lyase: Huta_0652.
(3) AMP => ADP. ATP + AMP <=> 2 ADP (R00127, EC 2.7.4.3). Catalysed by adenylate kinase: Huta_2319; adenylate kinase: Huta_0366.
(4) ADP => ATP. ATP + NDP <=> ADP + Nucleoside triphosphate (R00331, EC 2.7.4.6). Catalysed by nucleoside-diphosphate kinase: Huta_0753.

Heme biosynthesis, plants and bacteria, glutamate => heme (module M00121, partly present)
(1) L-Glutamate => L-Glutamyl-tRNA(Glu). tRNA(Glu) + L-Glutamate + ATP <=> L-Glutamyl-tRNA(Glu) + Diphosphate + AMP (R05578, EC 6.1.1.17). Catalysed by glutamyl-tRNA synthetase: Huta_2071.
(2) L-Glutamyl-tRNA(Glu) => (S)-4-Amino-5-oxopentanoate. L-Glutamyl-tRNA(Glu) + NADPH + H+ <=> (S)-4-Amino-5-oxopentanoate + tRNA(Glu) + NADP+ (R04109, EC 1.2.1.70). Catalysed by glutamyl-tRNA reductase: Huta_2825.
(3) (S)-4-Amino-5-oxopentanoate => 5-Aminolevulinate. 5-Aminolevulinate <=> (S)-4-Amino-5-oxopentanoate (R02272, EC 5.4.3.8). Catalysed by glutamate-1-semialdehyde 2,1-aminomutase: Huta_1970.
(4) 5-Aminolevulinate => Porphobilinogen. 2 5-Aminolevulinate <=> Porphobilinogen + 2 H2O (R00036, EC 4.2.1.24). Catalysed by porphobilinogen synthase: Huta_1362.
(5) Porphobilinogen => Hydroxymethylbilane. 4 Porphobilinogen + H2O <=> Hydroxymethylbilane + 4 Ammonia (R00084, EC 2.5.1.61). Catalysed by hydroxymethylbilane synthase: Huta_0927.
(6) Hydroxymethylbilane => Uroporphyrinogen III. Hydroxymethylbilane <=> Uroporphyrinogen III + H2O (R03165, EC 4.2.1.75). Catalysed by uroporphyrinogen-III synthase: Huta_0928.
(7) Uroporphyrinogen III => Coproporphyrinogen III. Uroporphyrinogen III <=> Coproporphyrinogen III + 4 CO2 (R03197, EC 4.1.1.37). Catalysed by uroporphyrinogen decarboxylase: Huta_2317.
(8) Coproporphyrinogen III => Protoporphyrinogen IX. Reaction R03220 or R06895.
(9) Protoporphyrinogen IX => Protoporphyrin. Protoporphyrinogen IX + 3 Oxygen <=> Protoporphyrin + 3 Hydrogen peroxide (R03222, EC 1.3.3.4). Catalysed by protoporphyrinogen/coproporphyrinogen III oxidase: Huta_1794. Alternatively: Protoporphyrinogen IX + 3 Quinone <=> Protoporphyrin + 3 Hydroquinone (R09489, EC 1.3.5.3). Catalysed by menaquinone-dependent protoporphyrinogen oxidase: Huta_1035.
(10) Protoporphyrin => Heme. Protoporphyrin + Fe2+ <=> Heme + 2 H+ (R00310, EC 4.98.1.1). Catalysed by protoporphyrin/coproporphyrin ferrochelatase: Huta_2316.

Heme biosynthesis, bacteria, glutamyl-tRNA => coproporphyrin III => heme (module M00926, partly present)
(1) L-Glutamyl-tRNA(Glu) => (S)-4-Amino-5-oxopentanoate. Reaction R04109 (Huta_2825), as in step 2 of module M00121.
(2) (S)-4-Amino-5-oxopentanoate => 5-Aminolevulinate. Reaction R02272 (Huta_1970), as in step 3 of module M00121.
(3) 5-Aminolevulinate => Porphobilinogen. Reaction R00036 (Huta_1362), as in step 4 of module M00121.
(4) Porphobilinogen => Hydroxymethylbilane. Reaction R00084 (Huta_0927), as in step 5 of module M00121.
(5) Hydroxymethylbilane => Uroporphyrinogen III. Reaction R03165 (Huta_0928), as in step 6 of module M00121.
(6) Uroporphyrinogen III => Coproporphyrinogen III. Reaction R03197 (Huta_2317), as in step 7 of module M00121.
(7) Coproporphyrinogen III => Coproporphyrin III. Coproporphyrinogen III + 3 Oxygen <=> Coproporphyrin III + 3 Hydrogen peroxide (R04178, EC 1.3.3.15). Catalysed by protoporphyrinogen/coproporphyrinogen III oxidase: Huta_1794.
(8) Coproporphyrin III => Fe-coproporphyrin III. Fe-coproporphyrin III + 2 H+ <=> Coproporphyrin III + Fe2+ (R11329, EC 4.99.1.9). Catalysed by protoporphyrin/coproporphyrin ferrochelatase: Huta_2316.
(9) Fe-coproporphyrin III => Heme. Fe-coproporphyrin III + 2 Hydrogen peroxide <=> Heme + 2 CO2 + 4 H2O (R11522, EC 1.3.98.5). Catalysed by hydrogen peroxide-dependent heme synthase: Huta_1222.

Siroheme biosynthesis, glutamyl-tRNA => siroheme (module M00846, partly present)
(1) L-Glutamyl-tRNA(Glu) => (S)-4-Amino-5-oxopentanoate. Reaction R04109 (Huta_2825), as in step 2 of module M00121.
(2) (S)-4-Amino-5-oxopentanoate => 5-Aminolevulinate. Reaction R02272 (Huta_1970), as in step 3 of module M00121.
(3) 5-Aminolevulinate => Porphobilinogen. Reaction R00036 (Huta_1362), as in step 4 of module M00121.
(4) Porphobilinogen => Hydroxymethylbilane. Reaction R00084 (Huta_0927), as in step 5 of module M00121.
(5) Hydroxymethylbilane => Uroporphyrinogen III. Reaction R03165 (Huta_0928), as in step 6 of module M00121.
(6) Uroporphyrinogen III => Precorrin 2. 2 S-Adenosyl-L-methionine + Uroporphyrinogen III <=> 2 S-Adenosyl-L-homocysteine + Precorrin 2 (R03194, EC 2.1.1.107). Catalysed by uroporphyrin-III C-methyltransferase: Huta_1761.
(7) Precorrin 2 => Sirohydrochlorin. Precorrin 2 + NAD+ <=> Sirohydrochlorin + NADH + H+ (R03947, EC 1.3.1.76). Catalysed by precorrin-2 dehydrogenase: Huta_1755.
(8) Sirohydrochlorin => Siroheme. Reaction R02864.

Menaquinone biosynthesis, chorismate (+ polyprenyl-PP) => menaquinol (module M00116, partly present)
(1) Chorismate <=> Isochorismate (R01717, EC 5.4.4.2). Catalysed by menaquinone-specific isochorismate synthase: Huta_0814.
(2) Isochorismate => 2-Succinyl-5-enolpyruvyl-6-hydroxy-3-cyclohexene-1-carboxylate. Isochorismate + 2-Oxoglutarate <=> 2-Succinyl-5-enolpyruvyl-6-hydroxy-3-cyclohexene-1-carboxylate + CO2 (R08165, EC 2.2.1.9). Catalysed by 2-succinyl-5-enolpyruvyl-6-hydroxy-3-cyclohexene-1-carboxylate synthase: Huta_0815.
(3) 2-Succinyl-5-enolpyruvyl-6-hydroxy-3-cyclohexene-1-carboxylate => (1R,6R)-6-Hydroxy-2-succinylcyclohexa-2,4-diene-1-carboxylate. Reaction R08166.
(4) (1R,6R)-6-Hydroxy-2-succinylcyclohexa-2,4-diene-1-carboxylate => 2-Succinylbenzoate. 2-Succinylbenzoate + H2O <=> (1R,6R)-6-Hydroxy-2-succinylcyclohexa-2,4-diene-1-carboxylate (R04031, EC 4.2.1.113). Catalysed by o-succinylbenzoate synthase: Huta_0393.
(5) 2-Succinylbenzoate => 2-Succinylbenzoyl-CoA. ATP + 2-Succinylbenzoate + CoA <=> AMP + Diphosphate + 2-Succinylbenzoyl-CoA (R04030, EC 6.2.1.26). Catalysed by o-succinylbenzoate---CoA ligase: Huta_0392.
(6) 2-Succinylbenzoyl-CoA => 1,4-Dihydroxy-2-naphthoyl-CoA. 2-Succinylbenzoyl-CoA <=> 1,4-Dihydroxy-2-naphthoyl-CoA + H2O (R07263, EC 4.1.3.36). Catalysed by naphthoate synthase: Huta_0395.
(7) 1,4-Dihydroxy-2-naphthoyl-CoA => 1,4-Dihydroxy-2-naphthoate. Reaction R07262.
(8) 1,4-Dihydroxy-2-naphthoate + all-trans-Polyprenyl diphosphate => Demethylmenaquinol. all-trans-Polyprenyl diphosphate + 1,4-Dihydroxy-2-naphthoate <=> Demethylmenaquinol + Diphosphate + CO2 (R10757, EC 2.5.1.74). Catalysed by 1,4-dihydroxy-2-naphthoate polyprenyltransferase: Huta_0394.
(9) Demethylmenaquinol => Menaquinol. Reaction R09736.

Riboflavin biosynthesis, plants and bacteria, GTP => riboflavin/FMN/FAD (module M00125, partly present)
(1) GTP => 2,5-Diamino-6-(5-phospho-D-ribosylamino)pyrimidin-4(3H)-one. GTP + 4 H2O <=> Formate + 2,5-Diamino-6-(5-phospho-D-ribosylamino)pyrimidin-4(3H)-one + 2 Orthophosphate (R00425, EC 3.5.4.25). Catalysed by 3,4-dihydroxy 2-butanone 4-phosphate synthase / GTP cyclohydrolase II: Huta_2029.
(2) 2,5-Diamino-6-(5-phospho-D-ribosylamino)pyrimidin-4(3H)-one => 5-Amino-6-(5'-phosphoribosylamino)uracil. Reaction R03459.
(3) 5-Amino-6-(5'-phosphoribosylamino)uracil => 5-Amino-6-(5'-phospho-D-ribitylamino)uracil. Reaction R03458.
(4) 5-Amino-6-(5'-phospho-D-ribitylamino)uracil => 5-Amino-6-(1-D-ribitylamino)uracil. 5-Amino-6-(5'-phospho-D-ribitylamino)uracil + H2O <=> 5-Amino-6-(1-D-ribitylamino)uracil + Orthophosphate (R07280, EC 3.1.3.104). Catalysed by FMN hydrolase / 5-amino-6-(5-phospho-D-ribitylamino)uracil phosphatase: Huta_1147.
(5) New starting compound: D-Ribulose 5-phosphate => L-3,4-Dihydroxybutan-2-one 4-phosphate. D-Ribulose 5-phosphate <=> L-3,4-Dihydroxybutan-2-one 4-phosphate + Formate (R07281, EC 4.1.99.12). Catalysed by 3,4-dihydroxy 2-butanone 4-phosphate synthase / GTP cyclohydrolase II: Huta_2029.
(6) 5-Amino-6-(1-D-ribitylamino)uracil + L-3,4-Dihydroxybutan-2-one 4-phosphate => 6,7-Dimethyl-8-(D-ribityl)lumazine. 5-Amino-6-(1-D-ribitylamino)uracil + L-3,4-Dihydroxybutan-2-one 4-phosphate <=> 6,7-Dimethyl-8-(D-ribityl)lumazine + 2 H2O + Orthophosphate (R04457, EC 2.5.1.78). Catalysed by 6,7-dimethyl-8-ribityllumazine synthase: Huta_2028.
(7) 6,7-Dimethyl-8-(D-ribityl)lumazine => Riboflavin. 2 6,7-Dimethyl-8-(D-ribityl)lumazine <=> Riboflavin + 5-Amino-6-(1-D-ribitylamino)uracil (R00066, EC 2.5.1.9). Catalysed by riboflavin synthase: Huta_2030.
(8) Riboflavin => FMN. Reaction R00549.
(9) FMN => FAD. Reaction R00161.

Cobalamin biosynthesis, cobyrinate a,c-diamide => cobalamin (module M00122, partly present)
(1) Cob(II)yrinate a,c diamide => Adenosyl cobyrinate a,c diamide. 2 ATP + 2 Cob(II)yrinate a,c diamide + [Reduced NADPH---hemoprotein reductase] <=> 2 Triphosphate + 2 Adenosyl cobyrinate a,c diamide + [Oxidized NADPH---hemoprotein reductase] (R12184, EC 2.5.1.17). Catalysed by cob(I)alamin adenosyltransferase: Huta_3022; cob(I)alamin adenosyltransferase: Huta_2501.
(2) Adenosyl cobyrinate a,c diamide => Adenosyl cobyrinate hexaamide. Adenosyl cobyrinate a,c diamide + 4 L-Glutamine + 4 ATP + 4 H2O <=> Adenosyl cobyrinate hexaamide + 4 L-Glutamate + 4 Orthophosphate + 4 ADP (R05225, EC 6.3.5.10). Catalysed by adenosylcobyric acid synthase: Huta_2504.
(3) Adenosyl cobyrinate hexaamide => Adenosyl cobinamide. ATP + Adenosyl cobyrinate hexaamide + (R)-1-Aminopropan-2-ol <=> ADP + Orthophosphate + Adenosyl cobinamide (R07302, EC 6.3.1.10). Catalysed by adenosylcobinamide-phosphate synthase: Huta_2495.
(4) Adenosyl cobinamide => Adenosyl cobinamide phosphate. Reaction R05221 or R06558.
  Alternative to steps 3-4: Adenosyl cobyrinate hexaamide => Adenosyl cobinamide phosphate. Adenosyl cobyrinate hexaamide + D-1-Aminopropan-2-ol O-phosphate + ATP <=> Adenosyl cobinamide phosphate + ADP + Orthophosphate (R06529, EC 6.3.1.10). Catalysed by adenosylcobinamide-phosphate synthase: Huta_2495.
(5) Adenosyl cobinamide phosphate => Adenosine-GDP-cobinamide. Reaction R05222.
(6) New starting compound: Dimethylbenzimidazole => N1-(5-Phospho-alpha-D-ribosyl)-5,6-dimethylbenzimidazole. Reaction R04148.
(7) N1-(5-Phospho-alpha-D-ribosyl)-5,6-dimethylbenzimidazole => alpha-Ribazole. Reaction R04594.
(8) Adenosine-GDP-cobinamide + alpha-Ribazole => Cobamide coenzyme. Cobamide coenzyme + GMP <=> Adenosine-GDP-cobinamide + alpha-Ribazole (R05223, EC 2.7.8.26). Catalysed by adenosylcobinamide-GDP ribazoletransferase: Huta_2496.

NAD biosynthesis, aspartate => quinolinate => NAD (module M00115, partly present)
(1) L-Aspartate => Iminoaspartate. L-Aspartate + Oxygen <=> Iminoaspartate + Hydrogen peroxide (R00481, EC 1.4.3.16). Catalysed by L-aspartate oxidase: Huta_1580.
(2) Iminoaspartate => Quinolinate. Quinolinate + 2 H2O + Orthophosphate <=> Iminoaspartate + Glycerone phosphate (R04292, EC 2.5.1.72). Catalysed by quinolinate synthase: Huta_1579.
(3) Quinolinate => Nicotinate D-ribonucleotide. Nicotinate D-ribonucleotide + Diphosphate + CO2 <=> Quinolinate + 5-Phospho-alpha-D-ribose 1-diphosphate (R03348, EC 2.4.2.19). Catalysed by nicotinate-nucleotide pyrophosphorylase (carboxylating): Huta_1581.
(4) Nicotinate D-ribonucleotide => Deamino-NAD+. Reaction R03005.
(5) Deamino-NAD+ => NAD+. ATP + Deamino-NAD+ + Ammonia <=> AMP + Diphosphate + NAD+ (R00189, EC 6.3.1.5). Catalysed by NAD+ synthase: Huta_1352.

Pantothenate biosynthesis, valine/L-aspartate => pantothenate (module M00119, partly present)
(1) L-Valine <=> 3-Methyl-2-oxobutanoic acid. L-Valine + 2-Oxoglutarate <=> 3-Methyl-2-oxobutanoic acid + L-Glutamate (R01214, EC 2.6.1.42). Catalysed by branched-chain amino acid aminotransferase: Huta_2019.
(2) 3-Methyl-2-oxobutanoic acid => 2-Dehydropantoate. Reaction R01226 (Huta_0188), as in step 1 of module M00914.
(3) 2-Dehydropantoate => (R)-Pantoate. Reaction R02472 (Huta_0902), as in step 2 of module M00914.
(4) New starting compound: L-Aspartate => beta-Alanine. L-Aspartate <=> beta-Alanine + CO2 (R00489, EC 4.1.1.11). Catalysed by tyrosine decarboxylase / aspartate 1-decarboxylase: Huta_2743.
(5) (R)-Pantoate + beta-Alanine => Pantothenate. Reaction R02473.

Molybdenum cofactor biosynthesis, GTP => molybdenum cofactor (module M00880, partly present)
(1) GTP => (8S)-3',8-Cyclo-7,8-dihydroguanosine 5'-triphosphate. GTP + S-Adenosyl-L-methionine + Reduced acceptor <=> (8S)-3',8-Cyclo-7,8-dihydroguanosine 5'-triphosphate + 5'-Deoxyadenosine + L-Methionine + Acceptor (R09394, EC 4.1.99.22). Catalysed by GTP 3',8-cyclase: Huta_0169.
(2) (8S)-3',8-Cyclo-7,8-dihydroguanosine 5'-triphosphate => Precursor Z. (8S)-3',8-Cyclo-7,8-dihydroguanosine 5'-triphosphate + H2O <=> Precursor Z + Diphosphate (R11372, EC 4.6.1.17). Catalysed by cyclic pyranopterin monophosphate synthase: Huta_0017.
(3) Precursor Z => Molybdopterin. Precursor Z + 2 Thiocarboxy-[sulfur-carrier protein] <=> Molybdopterin + 2 Sulfur-carrier protein (R09395, EC 2.8.1.12). Catalysed by molybdopterin synthase catalytic subunit: Huta_0039.
(4) Molybdopterin => Adenylated molybdopterin. ATP + Molybdopterin <=> Diphosphate + Adenylated molybdopterin (R09726, EC 2.7.7.75). Catalysed by molybdopterin adenylyltransferase: Huta_0040.
(5) Adenylated molybdopterin => Molybdoenzyme molybdenum cofactor. Reaction R09735.

Heme biosynthesis, archaea, siroheme => heme (module M00847, partly present)
(1) Siroheme => 12,18-Didecarboxysiroheme. Reaction R12000.
(2) 12,18-Didecarboxysiroheme <=> Fe-coproporphyrin III (R12001). Catalysed by Fe-coproporphyrin III synthase: Huta_0734.
(3) Fe-coproporphyrin III => Heme. Fe-coproporphyrin III + 2 S-Adenosyl-L-methionine <=> Heme + 2 CO2 + 2 5'-Deoxyadenosine + 2 L-Methionine (R12002, EC 1.3.98.6). Catalysed by AdoMet-dependent heme synthase: Huta_0031. Alternatively: Reaction R11522 (Huta_1222), as in step 9 of module M00926.

Further reactions
  Sirohydrochlorin => Cobalt-sirohydrochlorin. Sirohydrochlorin + Cobalt ion <=> Cobalt-sirohydrochlorin + 2 H+ (R05807, EC 4.99.1.3). Catalysed by sirohydrochlorin cobaltochelatase: Huta_1760.
  Adenylyl-[sulfur-carrier protein] => Thiocarboxy-[sulfur-carrier protein]. [Enzyme]-S-sulfanylcysteine + Adenylyl-[sulfur-carrier protein] + Reduced acceptor <=> AMP + Thiocarboxy-[sulfur-carrier protein] + [Enzyme]-cysteine + Acceptor (R07461, EC 2.8.1.4). Catalysed by tRNA uracil 4-sulfurtransferase: Huta_0512.
  4-Hydroxy-3-polyprenylbenzoate => 2-Polyprenylphenol. 2-Polyprenylphenol + CO2 <=> 4-Hydroxy-3-polyprenylbenzoate (R04985, EC 4.1.1.98). Catalysed by flavin prenyltransferase: Huta_0614.
  2,5-Diamino-6-(5-phospho-D-ribosylamino)pyrimidin-4(3H)-one => 2,5-Diamino-6-(5-phospho-D-ribitylamino)pyrimidin-4(3H)-one. 2,5-Diamino-6-(5-phospho-D-ribosylamino)pyrimidin-4(3H)-one + NADH + H+ <=> 2,5-Diamino-6-(5-phospho-D-ribitylamino)pyrimidin-4(3H)-one + NAD+ (R09375, EC 1.1.1.302). Catalysed by 2,5-diamino-6-(ribosylamino)-4(3H)-pyrimidinone 5'-phosphate reductase: Huta_0543.
  2,5-Diamino-6-(5-phospho-D-ribosylamino)pyrimidin-4(3H)-one => 2,5-Diamino-6-(5-phospho-D-ribitylamino)pyrimidin-4(3H)-one. 2,5-Diamino-6-(5-phospho-D-ribosylamino)pyrimidin-4(3H)-one + NADPH + H+ <=> 2,5-Diamino-6-(5-phospho-D-ribitylamino)pyrimidin-4(3H)-one + NADP+ (R09376, EC 1.1.1.302). Catalysed by 2,5-diamino-6-(ribosylamino)-4(3H)-pyrimidinone 5'-phosphate reductase: Huta_0543.
  6-(Hydroxymethyl)-7,8-dihydropterin => Dihydropteroate. 6-(Hydroxymethyl)-7,8-dihydropterin + 4-Aminobenzoate <=> Dihydropteroate + H2O (R03066, EC 2.5.1.15). Catalysed by dihydropteroate synthase: Huta_2646.
  6-Hydroxymethyl-7,8-dihydropterin diphosphate => Dihydropteroate. 6-Hydroxymethyl-7,8-dihydropterin diphosphate + 4-Aminobenzoate <=> Diphosphate + Dihydropteroate (R03067, EC 2.5.1.15). Catalysed by dihydropteroate synthase: Huta_2646.
  UDP-glucose => UDP-glucuronate. UDP-glucose + H2O + 2 NAD+ <=> UDP-glucuronate + 2 NADH + 2 H+ (R00286, EC 1.1.1.22). Catalysed by UDPglucose 6-dehydrogenase: Huta_1141.
  beta-D-Glucuronoside => D-Glucuronate. H2O + beta-D-Glucuronoside <=> D-Glucuronate + Alcohol (R01478, EC 3.2.1.31). Catalysed by beta-glucuronidase: Huta_2842.
  L-Tyrosine => Tyramine. L-Tyrosine <=> Tyramine + CO2 (R00736, EC 4.1.1.25). Catalysed by tyrosine decarboxylase / aspartate 1-decarboxylase: Huta_2743.
  5,10-Methylenetetrahydrofolate <=> 5,10-Methenyltetrahydrofolate. 5,10-Methylenetetrahydrofolate + NADP+ <=> 5,10-Methenyltetrahydrofolate + NADPH (R01220, EC 1.5.1.5). Catalysed by methylenetetrahydrofolate dehydrogenase (NADP+) / methenyltetrahydrofolate cyclohydrolase: Huta_2943.
  5,10-Methenyltetrahydrofolate <=> 10-Formyltetrahydrofolate. 5,10-Methenyltetrahydrofolate + H2O <=> 10-Formyltetrahydrofolate + H+ (R01655, EC 3.5.4.9). Catalysed by methylenetetrahydrofolate dehydrogenase (NADP+) / methenyltetrahydrofolate cyclohydrolase: Huta_2943.
  D-Ribose 5-phosphate + D-Glyceraldehyde 3-phosphate + L-Glutamine => Pyridoxal phosphate. D-Ribose 5-phosphate + D-Glyceraldehyde 3-phosphate + L-Glutamine <=> Pyridoxal phosphate + L-Glutamate + 3 H2O + Orthophosphate (R10089, EC 4.3.3.6). Catalysed by pyridoxal 5'-phosphate synthase pdxS subunit: Huta_0056; pyridoxal 5'-phosphate synthase pdxT subunit: Huta_1409.
  Heme => Heme O. Heme + H2O + trans,trans-Farnesyl diphosphate <=> Heme O + Diphosphate (R07411, EC 2.5.1.141). Catalysed by heme o synthase: Huta_2487.
  Heme O => Heme A. Heme O + H2O + 2 Acceptor <=> Heme A + 2 Reduced acceptor (R07412, EC 1.17.99.9). Catalysed by heme a synthase: Huta_3013.
  7,8-Dihydroneopterin 3'-triphosphate => 6-Pyruvoyltetrahydropterin. 7,8-Dihydroneopterin 3'-triphosphate <=> 6-Pyruvoyltetrahydropterin + Triphosphate (R04286, EC 4.2.3.12). Catalysed by 6-pyruvoyltetrahydropterin/6-carboxytetrahydropterin synthase: Huta_2000.
  4-Methyl-5-(2-phosphooxyethyl)thiazole + 4-Amino-5-hydroxymethyl-2-methylpyrimidine diphosphate => Thiamin monophosphate. 4-Amino-5-hydroxymethyl-2-methylpyrimidine diphosphate + 4-Methyl-5-(2-phosphooxyethyl)thiazole <=> Diphosphate + Thiamin monophosphate (R03223, EC 2.5.1.3). Catalysed by thiamine-phosphate pyrophosphorylase: Huta_1463; hydroxymethylpyrimidine kinase / phosphomethylpyrimidine kinase / thiamine-phosphate diphosphorylase: Huta_0491.
  6-Hydroxymethyl-7,8-dihydropterin diphosphate => N-[(7,8-Dihydropterin-6-yl)methyl]-4-(beta-D-ribofuranosyl)aniline 5'-phosphate. 6-Hydroxymethyl-7,8-dihydropterin diphosphate + 4-(beta-D-Ribofuranosyl)aniline 5'-phosphate <=> N-[(7,8-Dihydropterin-6-yl)methyl]-4-(beta-D-ribofuranosyl)aniline 5'-phosphate + Diphosphate (R10339, EC 2.5.1.105). Catalysed by 7,8-dihydropterin-6-yl-methyl-4-(beta-D-ribofuranosyl)aminobenzene 5'-phosphate synthase: Huta_1818.
  4-Amino-5-hydroxymethyl-2-methylpyrimidine => 4-Amino-2-methyl-5-(phosphooxymethyl)pyrimidine. ATP + 4-Amino-5-hydroxymethyl-2-methylpyrimidine <=> ADP + 4-Amino-2-methyl-5-(phosphooxymethyl)pyrimidine (R03471, EC 2.7.1.49). Catalysed by hydroxymethylpyrimidine kinase / phosphomethylpyrimidine kinase / thiamine-phosphate diphosphorylase: Huta_0491.
  Enzyme N6-(dihydrolipoyl)lysine <=> Enzyme N6-(lipoyl)lysine. Enzyme N6-(dihydrolipoyl)lysine + NAD+ <=> Enzyme N6-(lipoyl)lysine + NADH + H+ (R07618, EC 1.8.1.4). Catalysed by dihydrolipoyl dehydrogenase: Huta_1805.
  L-Methionine => S-Adenosyl-L-methionine. Orthophosphate + Diphosphate + S-Adenosyl-L-methionine <=> ATP + L-Methionine + H2O (R00177, EC 2.5.1.6). Catalysed by S-adenosylmethionine synthetase: Huta_0513.
  Nicotinate => Nicotinate D-ribonucleotide. Nicotinate D-ribonucleotide + Diphosphate + ADP + Orthophosphate <=> Nicotinate + 5-Phospho-alpha-D-ribose 1-diphosphate + ATP + H2O + H+ (R01724, EC 6.3.4.21). Catalysed by nicotinate phosphoribosyltransferase: Huta_0977.
  Cob(I)alamin => Cobamide coenzyme. ATP + Cob(I)alamin <=> Triphosphate + Cobamide coenzyme (R01492, EC 2.5.1.17). Catalysed by cob(I)alamin adenosyltransferase: Huta_3022; cob(I)alamin adenosyltransferase: Huta_2501.

Modules complete in this genome
  Adenine ribonucleotide biosynthesis, IMP => ADP,ATP (M00049)
  De novo pyrimidine biosynthesis, glutamine (+ PRPP) => UMP (M00051)
  Pyrimidine ribonucleotide biosynthesis, UMP => UDP/UTP,CDP/CTP (M00052)
  F420 biosynthesis, archaea (M00378)
  Coenzyme A biosynthesis, archaea, 2-oxoisovalerate => 4-phosphopantoate => CoA (M00914)
  Pyridoxal phosphate biosynthesis, R5P + glyceraldehyde-3P + glutamine => pyridoxal-P (M00916)
  Thiamine biosynthesis, archaea, AIR (+ NAD+) => TMP/TPP (M00896)
